# Cardiolipin Biosynthesis CL(a-13:0/i-16:0/a-21:0/a-17:0) (SMP0046619, PW047525)

Organism: Homo sapiens
Category: Disease

## Steps
1. NADH + Dihydroxyacetone phosphate + Hydrogen Ion => NAD + Glycerol 3-phosphate; catalyst: Glycerol-3-phosphate dehydrogenase [NAD(+)], cytoplasmic (GPD1)
2. Anteisotridecanoyl-CoA + Glycerol 3-phosphate => Coenzyme A + LPA(a-13:0/0:0); catalyst: Glycerol-3-phosphate acyltransferase 1, mitochondrial (GPAM)
3. Isohexadecanoyl-CoA + LPA(a-13:0/0:0) => Coenzyme A + PA(a-13:0/i-16:0); catalyst: 1-acyl-sn-glycerol-3-phosphate acyltransferase epsilon (AGPAT5)
4. Cytidine triphosphate + PA(a-13:0/i-16:0) => CDP-DG(a-13:0/i-16:0) + Pyrophosphate; catalyst: Phosphatidate cytidylyltransferase 2 (CDS2); EC 2.7.7.41
5. CDP-DG(a-13:0/i-16:0) + Glycerol 3-phosphate => Cytidine monophosphate + PGP(a-13:0/i-16:0); catalyst: CDP-diacylglycerol--glycerol-3-phosphate 3-phosphatidyltransferase, mitochondrial (PGS1); EC 2.7.8.5
6. Water + PGP(a-13:0/i-16:0) => Phosphate + PG(a-13:0/i-16:0); catalyst: Phosphatidylglycerophosphatase and protein-tyrosine phosphatase 1 (PTPMT1)
7. CDP-DG(a-21:0/a-17:0) + PG(a-13:0/i-16:0) => Cytidine monophosphate + CL(a-13:0/i-16:0/a-21:0/a-17:0); catalyst: Cardiolipin synthase (CRLS1)

## Linked pathways
Glycolysis via Dihydroxyacetone phosphate

## Proteins
Phosphatidate cytidylyltransferase 2 (CDS2, O95674); Cardiolipin synthase (CRLS1, Q9UJA2); CDP-diacylglycerol--glycerol-3-phosphate 3-phosphatidyltransferase, mitochondrial (PGS1, Q32NB8); Glycerol-3-phosphate acyltransferase 1, mitochondrial (GPAM, Q9HCL2); Glycerol-3-phosphate dehydrogenase [NAD(+)], cytoplasmic (GPD1, P21695); Phosphatidylglycerophosphatase and protein-tyrosine phosphatase 1 (PTPMT1, Q8WUK0); 1-acyl-sn-glycerol-3-phosphate acyltransferase epsilon (AGPAT5, Q9NUQ2)

## Metabolites
Anteisotridecanoyl-CoA; CDP-DG(a-13:0/i-16:0); CDP-DG(a-21:0/a-17:0); CL(a-13:0/i-16:0/a-21:0/a-17:0); Coenzyme A; Cytidine monophosphate; Cytidine triphosphate; Dihydroxyacetone phosphate; Glycerol 3-phosphate; Hydrogen Ion; Isohexadecanoyl-CoA; LPA(a-13:0/0:0); NAD; NADH; PA(a-13:0/i-16:0); PG(a-13:0/i-16:0); PGP(a-13:0/i-16:0); Phosphate; Pyrophosphate; Water

## Summary
Cardiolipin (CL) is an important component of the inner mitochondrial membrane where it constitutes about 20% of the total lipid composition. It is essential for the optimal function of numerous enzymes that are involved in mitochondrial energy metabolism. (Wikipedia) Cardiolipin biosynthesis occurs mainly in the mitochondria, but there also exists an alternative synthesis route for CDP-diacylglycerol that takes place in the endoplasmic reticulum. This second route may supplement this pathway. All membrane-localized enzymes are coloured dark green in the image. First, dihydroxyacetone phosphate (or glycerone phosphate) from glycolysis is used by the cytosolic enzyme glycerol-3-phosphate dehydrogenase [NAD(+)] to synthesize sn-glycerol 3-phosphate. Second, the mitochondrial outer membrane enzyme glycerol-3-phosphate acyltransferase esterifies an acyl-group to the sn-1 position of sn-glycerol 3-phosphate to form 1-acyl-sn-glycerol 3-phosphate (lysophosphatidic acid or LPA). Third, the enzyme 1-acyl-sn-glycerol-3-phosphate acyltransferase converts LPA into phosphatidic acid (PA or 1,2-diacyl-sn-glycerol 3-phosphate) by esterifying an acyl-group to the sn-2 position of the glycerol backbone. PA is then transferred to the inner mitochondrial membrane to continue cardiolipin synthesis. Fourth, magnesium-dependent phosphatidate cytidylyltransferase catalyzes the conversion of PA into CDP-diacylglycerol. Fifth, CDP-diacylglycerol--glycerol-3-phosphate 3-phosphatidyltransferase synthesizes phosphatidylglycerophosphate (PGP). Sixth, phosphatidylglycerophosphatase and protein-tyrosine phosphatase dephosphorylates PGP to form phosphatidylglycerol (PG). Last, cardiolipin synthase catalyzes the synthesis of cardiolipin by transferring a phosphatidyl group from a second CDP-diacylglycerol to PG. It requires a divalent metal cation cofactor. Newly synthesized cardiolipins undergo remodeling, a process carried out by the enzyme tafazzin. A mutated tafazzin gene disrupts this post-synthetic remodeling and causes Barth syndrome (BTHS), an X-linked human disease (PMID: 16973164). BTHS patients seem to lack acyl specificity and consequently, many potential cardiolipin species can exist (PMID: 16226238).

## References
PMID 16678169, PMID 21173190, PMID 22409430, PMID 18238778, PMID 16460752, PMID 24549054, PMID 7772607, PMID 14702039, PMID 17974005